Pentose phosphate pathway in Acetobacterium woodii DSM 1030
Subsystem of Acetobacterium woodii DSM 1030 (klamt-lab/tkivui-metabolic-modeling), a genome-scale metabolic model of Acetobacterium woodii DSM 1030. It holds 8 reactions.
The model file names no subsystems; reactions are grouped by the subsystem or pathway that their identifiers have in BiGG, VMH, KEGG or MetaCyc, so a group may be only a fragment of its pathway.

- Alpha-D-Ribose 5-phosphate <-> D-Ribulose 5-phosphate in the cytosol. Ribose-5-phosphate isomerase (EC 5.3.1.6), no gene assigned.
- D-Ribulose 5-phosphate <-> D-Xylulose 5-phosphate in the cytosol. Ribulose 5-phosphate 3-epimerase (EC 5.1.3.1), no gene assigned.
- Alpha-D-Ribose 5-phosphate + D-Xylulose 5-phosphate <-> Glyceraldehyde 3-phosphate + Sedoheptulose 7-phosphate in the cytosol. Transketolase (EC 2.2.1.1), no gene assigned.
- Glyceraldehyde 3-phosphate + Sedoheptulose 7-phosphate <-> D-Erythrose 4-phosphate + D-Fructose 6-phosphate in the cytosol. Transaldolase (EC 2.2.1.2), no gene assigned.
- D-Erythrose 4-phosphate + D-Xylulose 5-phosphate <-> D-Fructose 6-phosphate + Glyceraldehyde 3-phosphate in the cytosol. Transketolase (EC 2.2.1.1), no gene assigned.
- D-Glucose 6-phosphate + NADP+ -> 6-phospho-D-glucono-1,5-lactone + H+ + NADPH in the cytosol. Glucose 6-phosphate dehydrogenase (EC 1.1.1.363, 1.1.1.49), no gene assigned. Closed in the default model.
- 6-phospho-D-glucono-1,5-lactone + H2O -> 6-Phospho-D-gluconate + H+ in the cytosol. 6-phosphogluconolactonase (EC 3.1.1.31), no gene assigned. Closed in the default model.
- 6-Phospho-D-gluconate + NADP+ -> CO2 + NADPH + D-Ribulose 5-phosphate in the cytosol. Phosphogluconate dehydrogenase (EC 1.1.1.351, 1.1.1.44), no gene assigned. Closed in the default model.